Glycolysis/gluconeogenesis in Enterococcus faecalis UAA1180
Subsystem of AGORA2 Enterococcus faecalis UAA1180, a genome-scale metabolic model of Enterococcus faecalis UAA1180, version 2.01. It holds 30 reactions and 40 genes.

reaction | equation | compartment | EC | gene rule | PMID
6PHBG: 6-phospho-beta-glucosidase | H2O + Salicin 6-phosphate -> 2-(Hydroxymethyl)phenol + D-Glucose 6-phosphate | cytosol | 3.2.1.86 | UA1_RS03710 or UA1_RS09055 or UA1_RS03705 or UA1_RS03805 or UA1_RS08210 or UA1_RS09680 or UA1_RS16705 or UA1_RS14940 or UA1_RS13055 | -
G6PI: alpha-D-Glucose 6-phosphate ketol-isomerase | D-Glucose 6-phosphate <-> beta-D-glucose 6-phosphate | cytosol | 5.3.1.9 | UA1_RS09080 | -
G6PI3: beta-D-Glucose 6-phosphate ketol-isomerase | beta-D-glucose 6-phosphate <-> D-Fructose 6-phosphate | cytosol | 5.3.1.9 | UA1_RS09080 | -
PFK: Phosphofructokinase | ATP + D-Fructose 6-phosphate -> ADP + D-Fructose 1,6-bisphosphate + H+ | cytosol | 2.7.1.11 | 1158552.3.787_22.peg | -
FBA: Fructose-Bisphosphate Aldolase | D-Fructose 1,6-bisphosphate <-> Dihydroxyacetone phosphate + Glyceraldehyde 3-phosphate | cytosol | 4.1.2.13 | 1158552.3.960_5.peg | -
TPI: Triose-Phosphate Isomerase | Dihydroxyacetone phosphate <-> Glyceraldehyde 3-phosphate | cytosol | 5.3.1.1 | 1158552.3.1595_45.peg | -
GAPD: Glyceraldehyde-3-Phosphate Dehydrogenase | Glyceraldehyde 3-phosphate + NAD+ + phosphate <-> 3-Phospho-D-glyceroyl phosphate + H+ + NADH | cytosol | 1.2.1.12, 1.2.1.59 | 1158552.3.1249_11.peg | -
PGK: Phosphoglycerate Kinase | 3-Phospho-D-glycerate + ATP <-> 3-Phospho-D-glyceroyl phosphate + ADP | cytosol | 2.7.2.3 | 1158552.3.1596_30.peg | -
FBP: Fructose-Bisphosphatase | D-Fructose 1,6-bisphosphate + H2O -> D-Fructose 6-phosphate + phosphate | cytosol | 3.1.3.11 | 1158552.3.1223_9.peg | -
PGI: Glucose-6-Phosphate Isomerase | D-Glucose 6-phosphate <-> D-Fructose 6-phosphate | cytosol | 5.3.1.9 | 1158552.3.1207_27.peg | -
PGMT2: phosphoglucomutase | beta D-Glucose 1-phosphate <-> beta-D-glucose 6-phosphate | cytosol | 5.4.2.2 | UA1_RS06460 or UA1_RS15745 | -
PGMT: Phosphoglucomutase | D-Glucose 1-phosphate <-> D-Glucose 6-phosphate | cytosol | 5.4.2.2, 5.4.2.5, 5.4.2.8 | - | -
6PHBG2: Salicin 6 phosphate glucohydrolase | H2O + Salicin 6-phosphate -> 2-(Hydroxymethyl)phenol + beta-D-glucose 6-phosphate | cytosol | 3.2.1.86 | UA1_RS09680 or UA1_RS16705 or UA1_RS13055 or UA1_RS14940 or UA1_RS03710 or UA1_RS09055 or UA1_RS03705 or UA1_RS03805 or UA1_RS08210 | -
AB6PGH: Arbutin 6-phosphate glucohydrolase | Arbutin 6-phosphate + H2O -> D-Glucose 6-phosphate + Hydroquinone | cytosol | 3.2.1.86 | UA1_RS13055 or UA1_RS14940 or UA1_RS16705 or UA1_RS09680 or UA1_RS08210 or UA1_RS03805 or UA1_RS03705 or UA1_RS09055 or UA1_RS03710 | -
AB6PGH2: Arbutin 6-phosphate glucohydrolase | Arbutin 6-phosphate + H2O -> beta-D-glucose 6-phosphate + Hydroquinone | cytosol | 3.2.1.86 | UA1_RS03805 or UA1_RS08210 or UA1_RS09055 or UA1_RS03710 or UA1_RS03705 or UA1_RS16705 or UA1_RS09680 or UA1_RS14940 or UA1_RS13055 | -
ACS: Acetyl Coenzyme A Synthetase | Acetate + ATP + CoA -> Acetyl-CoA + AMP + Diphosphate | cytosol | 6.2.1.1 | - | -
PDHbr: pyruvate dehydrogenase (dihydrolipoamide) reversible | S-Acetyldihydrolipoamide + CoA <-> Acetyl-CoA + dihydrolipoamide | cytosol | 2.3.1.12 | UA1_RS08760 | -
PDHc: pyruvate dehydrogenase (dihydrolipoamide dehydrogenase) | dihydrolipoamide + NAD+ -> H+ + lipoamide + NADH | cytosol | 1.8.1.4 | UA1_RS09965 or UA1_RS08765 or UA1_RS04705 | -
ALCD2x: alcohol dehydrogenase (ethanol) | Ethanol + NAD+ <-> Acetaldehyde + H+ + NADH | cytosol | 1.1.1.1, 1.1.1.71 | UA1_RS06185 or UA1_RS09845 | -
BGLA1: 6-phospho-beta-glucosidase | 6-Phospho-beta-D-glucosyl-(1,4)-D-glucose + H2O -> D-Glucose 6-phosphate + D-glucose | cytosol | 3.2.1.86 | UA1_RS09680 or UA1_RS16705 or UA1_RS14940 or UA1_RS13055 or UA1_RS03805 or UA1_RS08210 or UA1_RS03710 or UA1_RS09055 or UA1_RS03705 | -
GALM1r: aldose 1-epimerase (glucose), reversible | beta D-glucose <-> D-glucose | cytosol | 5.1.3.3 | UA1_RS07110 or UA1_RS06455 | -
HEX1: Hexokinase (D-Glucose:ATP) | ATP + D-glucose -> ADP + D-Glucose 6-phosphate + H+ | cytosol | 2.7.1.1, 2.7.1.2 | UA1_RS13970 | -
ENO: Enolase | D-Glycerate 2-phosphate <-> H2O + Phosphoenolpyruvate | cytosol | 4.2.1.11 | 1158552.3.1594_3.peg | -
PYK: Pyruvate Kinase | ADP + H+ + Phosphoenolpyruvate -> ATP + Pyruvate | cytosol | 2.7.1.40 | 1158552.3.788_36.peg | -
LDH_L: L-Lactate Dehydrogenase | L-lactate + NAD+ <-> H+ + NADH + Pyruvate | cytosol | 1.1.1.27 | UA1_RS17515 or UA1_RS05015 | -
PPDK: Pyruvate,phosphate dikinase. | ATP + phosphate + Pyruvate -> AMP + H+ + Phosphoenolpyruvate + Diphosphate | cytosol | 2.7.9.1 | UA1_RS06830 | -
FRUK: fructose-1-phosphate kinase | ATP + D-Fructose 1-phosphate -> ADP + D-Fructose 1,6-bisphosphate + H+ | cytosol | 2.7.1.56 | (UA1_RS05395 or UA1_RS05275) and (UA1_RS04830 or UA1_RS10645 or UA1_RS05275) | -
HEXb: ATPD-glucose 6-phosphotransferase | ATP + beta D-glucose -> ADP + beta-D-glucose 6-phosphate + H+ | cytosol | 2.7.1.1 | UA1_RS13970 | -
PFK_2: Phosphofructokinase | ATP + D-Tagatose 6-phosphate -> ADP + H+ + D-Tagatose 1,6-biphosphate | cytosol | 2.7.1.11 | ((UA1_RS05395 or UA1_RS05275) and (UA1_RS10645 or UA1_RS05275 or UA1_RS04830)) or UA1_RS06940 | -
PGM: Phosphoglycerate Mutase | D-Glycerate 2-phosphate <-> 3-Phospho-D-glycerate | cytosol | 5.4.2.1, 5.4.2.11, 5.4.2.12 | 1158552.3.2826_33.peg or 1158552.3.383_33.peg | -

Genes: UA1_RS03710, UA1_RS09055, UA1_RS03705, UA1_RS03805, UA1_RS08210, UA1_RS09680, UA1_RS16705, UA1_RS14940, UA1_RS13055, UA1_RS06185, UA1_RS09845, 1158552.3.1594_3.peg, 1158552.3.960_5.peg, 1158552.3.1223_9.peg, UA1_RS05395, UA1_RS05275, UA1_RS04830, UA1_RS10645, UA1_RS09080, UA1_RS07110, UA1_RS06455, 1158552.3.1249_11.peg, UA1_RS13970, UA1_RS17515, UA1_RS05015, UA1_RS08760, UA1_RS09965, UA1_RS08765, UA1_RS04705, 1158552.3.787_22.peg, UA1_RS06940, 1158552.3.1207_27.peg, 1158552.3.1596_30.peg, 1158552.3.2826_33.peg, 1158552.3.383_33.peg, UA1_RS06460, UA1_RS15745, UA1_RS06830, 1158552.3.788_36.peg, 1158552.3.1595_45.peg